Starch and sucrose metabolism in Yarrowia lipolytica
Subsystem of Genome-scale model of Yarrowia lipolytica W29 (yhong075-sketch/iyali26_gem), a genome-scale metabolic model of Yarrowia lipolytica. It holds 15 reactions and 25 genes.

1. 1,3-beta-glucan synthase, EC 2.4.1.34
   UDP-D-glucose [cytoplasm] + 47 H2O [cytoplasm] -> (1-3)-beta-D-glucan [endosome] + 92 H+_p+1 [cytoplasm] + UDP [cytoplasm]
   Genes: YALI1_C01944g [YALI1C01944g] or YALI1_E25018g [YALI1E25018g]
   MetaNetX MNXR142608

2. trehalose-phosphatase, EC 3.1.3.12
   H2O + alpha,alpha-trehalose 6-phosphate + 2 H+_p+1 -> phosphate + trehalose  (cytoplasm)
   Genes: YALI1_D17620g [YALI1D17620g]
   Rhea 23420, 23421; KEGG R02778, R06228; MetaNetX MNXR146581

3. alpha,alpha-trehalase, EC 3.2.1.28
   H2O + trehalose -> 2 D-glucose  (cytoplasm)
   Genes: YALI1_D19108g [YALI1D19108g]
   MetaNetX MNXR142620

4. glucose 1-dehydrogenase, EC 1.1.1.47
   D-glucose <-> D-Glucono-1,5-lactone  (cytoplasm)
   Genes: COBRAProtein997 [YALI1D16144g]
   MetaNetX MNXR175473

5. (1-6)-beta-glucan synthase
   UDP-D-glucose [cytoplasm] -> H+_p+1 [cytoplasm] + UDP [cytoplasm] + (1-6)-beta-D-glucan [endosome]
   Genes: YALI1_C19943g [YALI1C19943g]
   MetaNetX MNXR142611

6. alpha,alpha-trehalose-phosphate synthase (UDP-forming), EC 2.4.1.15
   UDP-D-glucose + D-glucose 6-phosphate -> UDP + alpha,alpha-trehalose 6-phosphate  (cytoplasm)
   Genes: YALI1_D17620g [YALI1D17620g] and COBRAProtein163 [YALI1E17616g] and YALI1_E36568g [YALI1E36568g]
   Rhea 18889, 18890; KEGG R00836; MetaNetX MNXR172016

7. exo-1,3-beta-glucan glucohydrase, EC 3.2.1.58, 3.2.1.39
   (1-3)-beta-D-glucan + 94 H+_p+1 -> 46 H2O + D-glucose  (extracellular)
   Genes: COBRAProtein302 [YALI1F08075g] or YALI1_B05024g [YALI1B05024g] or COBRAProtein297 [YALI1A06873g] or YALI1_C16932g [YALI1C16932g] or YALI1_B23300g [YALI1B23300g] or YALI1_E40502g [YALI1E40502g]
   MetaNetX MNXR136108

8. glycogen (starch) synthase, EC 2.4.1.11
   UDP-D-glucose + H2O -> H+_p+1 + UDP + glycogen  (cytoplasm)
   Genes: (YALI1_C29104g [YALI1C29104g] and YALI1_F24667g [YALI1F24667g]) or (YALI1_F12176g [YALI1F12176g] and YALI1_F24667g [YALI1F24667g])
   MetaNetX MNXR144569

9. glucan 1,4-alpha-glucosidase, EC 3.2.1.3
   H2O + glycogen -> D-glucose  (cytoplasm)
   Genes: YALI1_A20063g [YALI1A20063g]
   MetaNetX MNXR136366

10. glycogen phosphorylase, EC 2.4.1.1
   phosphate + glycogen -> D-glucose 1-phosphate  (cytoplasm)
   Genes: YALI1_F06351g [YALI1F06351g]
   MetaNetX MNXR115951

11. cellobiose glucohydrolase, EC 3.2.1.21
   H2O + cellobiose -> 2 D-glucose  (cytoplasm)
   Genes: YALI1_F02592g [YALI1F02592g] or YALI1_D22997g [YALI1D22997g] or YALI1_B18845g [YALI1B18845g]
   MetaNetX MNXR146826

12. UDP-D-glucuronate carboxy-lyase, EC 4.1.1.35
   UDP-D-glucuronate -> CO2 + UDP-D-xylose  (cytoplasm)
   Genes: YALI1_D06883g [YALI1D06883g]
   Rhea 23916, 23917; KEGG R01384; MetaNetX MNXR189894

13. UDP-glucose:glycogen 4-alpha-D-glucosyltransferase, EC 2.4.1.11
   UDP-D-glucose + H2O -> H+_p+1 + UDP + Amylose  (cytoplasm)
   Genes: YALI1_F24667g [YALI1F24667g]
   MetaNetX MNXR144569

14. 1,4-alpha-D-Glucan:1,4-alpha-D-glucan 6-alpha-D-(1,4-alpha-D-glucano)-transferase, EC 2.4.1.18
   Amylose -> H2O + Starch  (cytoplasm)
   Genes: COBRAProtein1033 [YALI1C09072g]
   MetaNetX MNXR135131

15. 1,4-alpha-D-Glucan glucohydrolase, EC 3.2.1.3
   H2O + Starch -> D-glucose  (cytoplasm)
   Genes: YALI1_E06056g [YALI1E06056g]
   MetaNetX MNXR173243